C5-Branched dibasic acid metabolism in Acaryochloris marina (strain MBIC 11017)
Subsystem of Path2Models BMID000000140669, a genome-scale metabolic model of Acaryochloris marina (strain MBIC 11017). It holds 4 reactions and 9 genes.
The model assigns no subsystems; reactions are grouped by the KEGG pathway of their KEGG reaction, so a group may be only a fragment of its pathway. Arrows are two-way because the pipeline did not curate directions.

1. R03898 (MNXR15483_i), EC 4.2.1.35
   H2O + citraconate(2-) <-> D-erythro-3-methylmalate(2-)  (intracellular)
   Genes: AM1_0904 or AM1_4505

2. (2R,3S)-3-methylmalate:NAD+ oxidoreductase (MNXR14719_i), EC 1.1.1.85, 1.1.1.n5
   NADH(2-) + CO(2) + 2-oxobutanoate <-> D-erythro-3-methylmalate(2-) + NAD(+)  (intracellular)
   Genes: AM1_0898

3. (R)-2-Methylmalate hydro-lyase (MNXR7636_i), EC 4.2.1.35
   H2O + citraconate(2-) <-> D-citramalate(2-)  (intracellular)
   Genes: AM1_0904 or AM1_4505

4. pyruvate:pyruvate acetaldehydetransferase (decarboxylating) (MNXR392_i), EC 2.2.1.6, 4.1.3.18
   H(+) + 2 pyruvate <-> CO(2) + 2-acetyllactate  (intracellular)
   Genes: AM1_1865 or AM1_2118 or AM1_3085 or MetaCyc_GCZJ_1856_MONOMER or MetaCyc_GCZJ_2108_MONOMER or MetaCyc_GCZJ_3074_MONOMER

Genes: AM1_0904, AM1_4505, AM1_0898, AM1_1865, AM1_2118, AM1_3085, MetaCyc_GCZJ_1856_MONOMER, MetaCyc_GCZJ_2108_MONOMER, MetaCyc_GCZJ_3074_MONOMER